A KEGG organism pathway
Organism: Mycobacterium tuberculosis H37Rv (Prokaryotes > Bacteria > Actinomycetota > Mycobacterium)
Projected from a reference pathway through KEGG orthologs, so not all of it need apply to this organism.

## Reaction sequence 1
1) D-Fructose 6-phosphate => D-Glucosamine 6-phosphate. L-Glutamine + D-Fructose 6-phosphate <=> L-Glutamate + D-Glucosamine 6-phosphate (R00768, EC 2.6.1.16). Catalysed by glutamine---fructose-6-phosphate transaminase (isomerizing): glmS (Rv3436c).
2) D-Glucosamine 6-phosphate => alpha-D-Glucosamine 1-phosphate. alpha-D-Glucosamine 1-phosphate <=> D-Glucosamine 6-phosphate (R02060, EC 5.4.2.10). Catalysed by phosphoglucosamine mutase: mrsA (Rv3441c).
3) alpha-D-Glucosamine 1-phosphate => N-Acetyl-alpha-D-glucosamine 1-phosphate. Acetyl-CoA + alpha-D-Glucosamine 1-phosphate <=> CoA + N-Acetyl-alpha-D-glucosamine 1-phosphate (R05332, EC 2.3.1.157). Catalysed by bifunctional UDP-N-acetylglucosamine pyrophosphorylase / glucosamine-1-phosphate N-acetyltransferase: glmU (Rv1018c).
4) N-Acetyl-alpha-D-glucosamine 1-phosphate => UDP-N-acetyl-alpha-D-glucosamine. UTP + N-Acetyl-alpha-D-glucosamine 1-phosphate <=> Diphosphate + UDP-N-acetyl-alpha-D-glucosamine (R00416, EC 2.7.7.23). Catalysed by bifunctional UDP-N-acetylglucosamine pyrophosphorylase / glucosamine-1-phosphate N-acetyltransferase: glmU.
5) UDP-N-acetyl-alpha-D-glucosamine => UDP-N-acetyl-3-(1-carboxyvinyl)-D-glucosamine. Phosphoenolpyruvate + UDP-N-acetyl-alpha-D-glucosamine <=> UDP-N-acetyl-3-(1-carboxyvinyl)-D-glucosamine + Orthophosphate (R00660, EC 2.5.1.7). Catalysed by UDP-N-acetylglucosamine 1-carboxyvinyltransferase: murA (Rv1315).
6) UDP-N-acetyl-3-(1-carboxyvinyl)-D-glucosamine => UDP-N-acetylmuramate. UDP-N-acetylmuramate + NAD+ <=> UDP-N-acetyl-3-(1-carboxyvinyl)-D-glucosamine + NADH + H+ (R03191, EC 1.3.1.98). Catalysed by UDP-N-acetylmuramate dehydrogenase: murB (Rv0482). Alternatively: UDP-N-acetylmuramate + NADP+ <=> UDP-N-acetyl-3-(1-carboxyvinyl)-D-glucosamine + NADPH + H+ (R03192, EC 1.3.1.98). Catalysed by UDP-N-acetylmuramate dehydrogenase: murB.

## Reaction sequence 2
1) alpha-D-Glucose => alpha-D-Glucose 6-phosphate. ATP + alpha-D-Glucose <=> ADP + alpha-D-Glucose 6-phosphate (R01786, EC 2.7.1.2). Catalysed by glucokinase: Rv0650. Alternatively: Polyphosphate + alpha-D-Glucose <=> Polyphosphate + alpha-D-Glucose 6-phosphate (R02189, EC 2.7.1.63). Catalysed by polyphosphate glucokinase: ppgK (Rv2702).
2) alpha-D-Glucose 6-phosphate => D-Glucose 1-phosphate. D-Glucose 1-phosphate <=> alpha-D-Glucose 6-phosphate (R00959, EC 5.4.2.2). Catalysed by phosphoglucomutase: pgmA (Rv3068c).
3) D-Glucose 1-phosphate => UDP-glucose. UTP + D-Glucose 1-phosphate <=> Diphosphate + UDP-glucose (R00289, EC 2.7.7.9). Catalysed by UTP--glucose-1-phosphate uridylyltransferase: galU (Rv0993).

## Reaction sequence 3
1) D-Glucose 1-phosphate => dTDP-glucose. dTTP + D-Glucose 1-phosphate <=> Diphosphate + dTDP-glucose (R02328, EC 2.7.7.24). Catalysed by glucose-1-phosphate thymidylyltransferase: rmlA (Rv0334).
2) dTDP-glucose => dTDP-4-oxo-6-deoxy-D-glucose. dTDP-glucose <=> dTDP-4-oxo-6-deoxy-D-glucose + H2O (R06513, EC 4.2.1.46). Catalysed by dTDP-glucose 4,6-dehydratase: rmlB (Rv3464), rmlB3 (Rv3468c), epiB (Rv3784).
3) dTDP-4-oxo-6-deoxy-D-glucose <=> dTDP-4-dehydro-beta-L-rhamnose (R06514, EC 5.1.3.13). Catalysed by dTDP-4-dehydrorhamnose 3,5-epimerase: rmlC (Rv3465).
4) dTDP-4-dehydro-beta-L-rhamnose => dTDP-L-rhamnose. dTDP-L-rhamnose + NADP+ <=> dTDP-4-dehydro-beta-L-rhamnose + NADPH + H+ (R02777, EC 1.1.1.133). Catalysed by dTDP-4-dehydrorhamnose reductase: rmlD (Rv3266c).

## Reaction sequence 4
1) D-Fructose 6-phosphate <=> D-Mannose 6-phosphate. D-Mannose 6-phosphate <=> D-Fructose 6-phosphate (R00772, EC 5.3.1.8). Catalysed by mannose-6-phosphate isomerase: manA (Rv3255c).
2) D-Mannose 6-phosphate <=> D-Mannose 1-phosphate (R01818, EC 5.4.2.8). Catalysed by phosphomannomutase: pmmA (Rv3257c), pmmB (Rv3308).
3) D-Mannose 1-phosphate => GDP-mannose. GTP + D-Mannose 1-phosphate <=> Diphosphate + GDP-mannose (R00885, EC 2.7.7.13). Catalysed by mannose-1-phosphate guanylyltransferase: manB (Rv3264c).

## Reaction sequence 5
1) GDP-mannose => GDP-4-dehydro-6-deoxy-D-mannose. GDP-mannose <=> GDP-4-dehydro-6-deoxy-D-mannose + H2O (R00888, EC 4.2.1.47). Catalysed by GDPmannose 4,6-dehydratase: gmdA (Rv1511).
2) GDP-4-dehydro-6-deoxy-D-mannose => GDP-6-deoxy-D-mannose. GDP-6-deoxy-D-mannose + NAD+ <=> GDP-4-dehydro-6-deoxy-D-mannose + NADH + H+ (R03397, EC 1.1.1.281). Catalysed by GDP-4-dehydro-6-deoxy-D-mannose reductase: gca (Rv0112). Alternatively: GDP-6-deoxy-D-mannose + NADP+ <=> GDP-4-dehydro-6-deoxy-D-mannose + NADPH + H+ (R03399, EC 1.1.1.281). Catalysed by GDP-4-dehydro-6-deoxy-D-mannose reductase: gca.

## Reaction sequence 6
1) UDP-glucose <=> UDP-alpha-D-galactose (R00291, EC 5.1.3.2). Catalysed by UDP-glucose 4-epimerase: galE2 (Rv0501), cpsY (Rv0806c), galE1 (Rv3634c).
2) UDP-alpha-D-galactose <=> UDP-alpha-D-galactofuranose (R00505, EC 5.4.99.9). Catalysed by UDP-galactopyranose mutase: glf (Rv3809c).

## Reaction sequence 7 (genes listed for only part of it)
1) Sedoheptulose 7-phosphate <=> D-glycero-alpha-D-manno-Heptose 7-phosphate (R09769, EC 5.3.1.28). Catalysed by D-sedoheptulose 7-phosphate isomerase: gmhA (Rv0113).
2) D-glycero-alpha-D-manno-Heptose 7-phosphate => D-glycero-alpha-D-manno-Heptose 1,7-bisphosphate. D-glycero-alpha-D-manno-Heptose 7-phosphate + ATP <=> D-glycero-alpha-D-manno-Heptose 1,7-bisphosphate + ADP (R09770, EC 2.7.1.168). Catalysed by D-glycero-alpha-D-manno-heptose-7-phosphate kinase: hddA (Rv0115).
3) D-glycero-alpha-D-manno-Heptose 1,7-bisphosphate => D-glycero-alpha-D-manno-Heptose 1-phosphate. D-glycero-alpha-D-manno-Heptose 1,7-bisphosphate + H2O <=> D-glycero-alpha-D-manno-Heptose 1-phosphate + Orthophosphate (R09771, EC 3.1.3.83). Catalysed by D-glycero-D-manno-heptose 1,7-bisphosphate phosphatase: gmhB (Rv0114).
4) D-glycero-alpha-D-manno-Heptose 1-phosphate => GDP-D-glycero-alpha-D-manno-heptose. Reaction R09772. No gene is listed for this step.

## Further reactions
* Sedoheptulose 7-phosphate <=> D-glycero-beta-D-manno-Heptose 7-phosphate (R05645, EC 5.3.1.28). Catalysed by D-sedoheptulose 7-phosphate isomerase: gmhA.
* D-glycero-beta-D-manno-Heptose 1,7-bisphosphate => D-glycero-beta-D-manno-Heptose 1-phosphate. D-glycero-beta-D-manno-Heptose 1,7-bisphosphate + H2O <=> D-glycero-beta-D-manno-Heptose 1-phosphate + Orthophosphate (R05647, EC 3.1.3.82). Catalysed by D-glycero-D-manno-heptose 1,7-bisphosphate phosphatase: gmhB.
* UDP-glucose => UDP-glucuronate. UDP-glucose + H2O + 2 NAD+ <=> UDP-glucuronate + 2 NADH + 2 H+ (R00286, EC 1.1.1.22). Catalysed by UDPglucose 6-dehydrogenase: udgA (Rv0322).
* alpha-D-Galactose => alpha-D-Galactose 1-phosphate. ATP + alpha-D-Galactose <=> ADP + alpha-D-Galactose 1-phosphate (R01092, EC 2.7.1.6). Catalysed by galactokinase: galK (Rv0620).
* GDP-4-dehydro-6-deoxy-D-mannose => GDP-L-fucose. GDP-L-fucose + NADP+ <=> GDP-4-dehydro-6-deoxy-D-mannose + NADPH + H+ (R05692, EC 1.1.1.271). Catalysed by GDP-L-fucose synthase: epiA (Rv1512).
* D-Glucose 1-phosphate => ADP-glucose. ATP + D-Glucose 1-phosphate <=> Diphosphate + ADP-glucose (R00948, EC 2.7.7.27). Catalysed by glucose-1-phosphate adenylyltransferase: glgC (Rv1213).
* dTDP-6-deoxy-beta-L-talose <=> dTDP-L-rhamnose (R10279, EC 5.1.3.25). Catalysed by dTDP-L-rhamnose 4-epimerase: galE3 (Rv0536).
* alpha-D-Glucose 6-phosphate <=> D-Fructose 6-phosphate (R13199, EC 5.3.1.9). Catalysed by glucose-6-phosphate isomerase: pgi (Rv0946c).
* UDP-L-arabinose <=> UDP-L-arabinofuranose (R09009, EC 5.4.99.9). Catalysed by UDP-galactopyranose mutase: glf.

Name of this pathway: Biosynthesis of nucleotide sugars - Mycobacterium tuberculosis H37Rv
KEGG pathway mtu01250
Class: Pathway map

## Modules complete in this genome
* UDP-Glc biosynthesis, Glc => UDP-Glc (M00549)
* dTDP-L-Rha biosynthesis, Glc-1P => dTDP-L-Rha (M00793)
* UDP-GlcNAc biosynthesis, prokaryotes, Fru-6P => UDP-GlcNAc (M00909)
* UDP-MurNAc biosynthesis, Fru-6P => UDP-MurNAc (M00995)
* GDP-L-Fuc biosynthesis, GDP-Man => GDP-L-Fuc (M01016)
* UDP-Galf biosynthesis, UDP-Glc => UDP-Galf (M01004)
* GDP-Man biosynthesis, Fru-6P => GDP-Man (M01000)
* GDP-D-Rha biosynthesis, GDP-Man => GDP-D-Rha (M01018)
